Pentose phosphate pathway in an organism or community that the file does not name
Subsystem of universe_draft (cdanielmachado/carveme), a genome-scale metabolic model of an organism or community that the file does not name. It holds 32 reactions.
The model file names no subsystems; reactions are grouped by the subsystem or pathway that their identifiers have in BiGG, VMH, KEGG or MetaCyc, so a group may be only a fragment of its pathway.

reaction | equation | compartment | EC | gene rule | PMID
Glucose-6-phosphate-1-dehydrogenase (g6p-A) | NADP+ + Alpha-D-glucose 6 phosphate <-> 6-phospho-D-glucono-1,5-lactone + H+ + NADPH | cytosol | 1.1.1.49 | - | -
Beta-D-Glucose-6-phosphate NADP+ 1-oxoreductase | NADP+ + Beta D glucose 6 phosphate <-> 6-phospho-D-glucono-1,5-lactone + H+ + NADPH | cytosol | 1.1.1.49 | - | -
G6PDH1 | D-Glucose 6-phosphate + NAD+ <-> 6-phospho-D-glucono-1,5-lactone + H+ + NADH | cytosol | 1.1.1.363 | - | -
Glucose 6-phosphate dehydrogenase | D-Glucose 6-phosphate + NADP+ <-> 6-phospho-D-glucono-1,5-lactone + H+ + NADPH | cytosol | 1.1.1.49 | - | -
6-phosphogluconolactonase | 6-phospho-D-glucono-1,5-lactone + H2O <-> 6-Phospho-D-gluconate + H+ | cytosol | 3.1.1.31 | - | -
6-phosphogluconate dehydratase | 6-Phospho-D-gluconate <-> 2-Dehydro-3-deoxy-D-gluconate 6-phosphate + H2O | cytosol | 4.2.1.12 | - | -
2-dehydro-3-deoxy-phosphogluconate aldolase | 2-Dehydro-3-deoxy-D-gluconate 6-phosphate <-> Glyceraldehyde 3-phosphate + Pyruvate | cytosol | 4.1.2.55 | - | -
Transaldolase | Glyceraldehyde 3-phosphate + Sedoheptulose 7-phosphate <-> D-Erythrose 4-phosphate + D-Fructose 6-phosphate | cytosol | 2.2.1.2 | - | -
Sedoheptulose 1,7-bisphosphate D-glyceraldehyde-3-phosphate-lyase | Sedoheptulose 1,7-bisphosphate <-> Dihydroxyacetone phosphate + D-Erythrose 4-phosphate | cytosol | 4.1.2.13 | - | -
Transketolase | D-Erythrose 4-phosphate + D-Xylulose 5-phosphate <-> D-Fructose 6-phosphate + Glyceraldehyde 3-phosphate | cytosol | 2.2.1.1 | - | -
Transketolase | Alpha-D-Ribose 5-phosphate + D-Xylulose 5-phosphate <-> Glyceraldehyde 3-phosphate + Sedoheptulose 7-phosphate | cytosol | 2.2.1.1 | - | -
Phosphofructokinase (s7p) | ATP + Sedoheptulose 7-phosphate <-> ADP + H+ + Sedoheptulose 1,7-bisphosphate | cytosol | 2.7.1.11 | - | -
Sedoheptulose-bisphosphatase | H2O + Sedoheptulose 1,7-bisphosphate <-> Phosphate + Sedoheptulose 7-phosphate | cytosol | 3.1.3.37 | - | -
Phosphogluconate dehydrogenase | 6-Phospho-D-gluconate + NADP+ <-> CO2 + NADPH + D-Ribulose 5-phosphate | cytosol | 1.1.1.44 | - | -
Ribulose 5-phosphate 3-epimerase | D-Ribulose 5-phosphate <-> D-Xylulose 5-phosphate | cytosol | 5.1.3.1 | - | -
Ribose-5-phosphate isomerase | Alpha-D-Ribose 5-phosphate <-> D-Ribulose 5-phosphate | cytosol | 5.3.1.6 | - | -
Glucose 6-phosphate dehydrogenase (g6p-A) | Alpha-D-glucose 6 phosphate + NADP+ <-> 6-phospho-D-glucono-1,5-lactone + H+ + NADPH | chloroplast | 1.1.1.49 | - | -
Glucose 6-phosphate dehydrogenase (g6p-B) | Beta D glucose 6 phosphate + NADP+ <-> 6-phospho-D-glucono-1,5-lactone + H+ + NADPH | chloroplast | 1.1.1.49 | - | -
6-phosphogluconolactonase | 6-phospho-D-glucono-1,5-lactone + H2O <-> 6-Phospho-D-gluconate + H+ | chloroplast | 3.1.1.31 | - | -
Gluconokinase | ATP + D-Gluconate <-> 6-Phospho-D-gluconate + ADP + H+ | chloroplast | 2.7.1.12 | - | -
6-phosphogluconate dehydrogenase | 6-Phospho-D-gluconate + NADP+ <-> CO2 + NADPH + D-Ribulose 5-phosphate | chloroplast | 1.1.1.44 | - | -
Glucose-6-phosphate dehydrogenase, endoplasmic reticulum | D-Glucose 6-phosphate + NAD+ <-> 6-phospho-D-glucono-1,5-lactone + H+ + NADH | endoplasmic reticulum | 1.1.1.363 | - | -
Glucose 6 phosphate dehydrogenase  endoplasmic reticulum | D-Glucose 6-phosphate + NADP+ <-> 6-phospho-D-glucono-1,5-lactone + H+ + NADPH | endoplasmic reticulum | 1.1.1.49 | - | -
6-phosphogluconolactonase, endoplasmic reticulum | 6-phospho-D-glucono-1,5-lactone + H2O <-> H+ + 6-Phospho-D-gluconate | endoplasmic reticulum | 3.1.1.31 | - | -
Phosphogluconate dehydrogenase, endoplasmic reticulum | NADP+ + 6-Phospho-D-gluconate <-> NADPH + CO2 + D-Ribulose 5-phosphate | endoplasmic reticulum | 1.1.1.44 | - | -
D-Ribose-5-phosphate ketol-isomerase Pentose phosphate pathway EC:5.3.1.6 | Alpha-D-Ribose 5-phosphate <-> D-Ribulose 5-phosphate | endoplasmic reticulum | 5.3.1.6 | - | -
Glucose 6 phosphate isomerase | D-Glucose 6-phosphate <-> Beta D glucose 6 phosphate | cytosol | 5.3.1.9 | - | -
Phosphopentosemutase | Alpha-D-Ribose 1-phosphate <-> Alpha-D-Ribose 5-phosphate | chloroplast | 5.4.2, 5.4.2.2, 5.4.2.7 | - | -
Ribose-phosphate diphosphokinase, chloroplast | ATP + Alpha-D-Ribose 5-phosphate <-> AMP + H+ + 5-Phospho-alpha-D-ribose 1-diphosphate | chloroplast | 2.7.6.1 | - | -
Xylitol:NAD oxidoreductase Pentose and glucuronate interconversions EC:1.1.1.15 | NAD+ + Xylitol <-> H+ + NADH + L-Xylulose | cytosol | 1.1.1.10, 1.1.1.14, 1.1.1.15 | - | -
Ribitol:NAD+ 2-oxidoreductase Pentose and glucuronate interconversions EC:1.1.1.56 | H+ + NADH + D-Ribose <-> NAD+ + Ribitol | cytosol | 1.1.1.21 | - | -
Transaldolase | Glyceraldehyde 3-phosphate + Sedoheptulose 7-phosphate <-> D-Erythrose 4-phosphate + Beta-D-Fructose 6-phosphate | chloroplast | 2.2.1.2 | - | -